Phosphonate and phosphinate metabolism in Lactiplantibacillus plantarum
Subsystem of Lactobacillus plantarum strain S2T10D (Tjmoutinho/Lactobacillus), a genome-scale metabolic model of Lactiplantibacillus plantarum. It holds 3 reactions and 3 genes.
The model file names no subsystems; reactions are grouped by the subsystem or pathway that their identifiers have in BiGG, VMH, KEGG or MetaCyc, so a group may be only a fragment of its pathway.

reaction | equation | compartment | EC | gene rule | PMID
rxn02961_c: CTP:ethanolamine-phosphate cytidylyltransferase | CTP + Ciliatine ⇌ PPi + H+ + CMPciliatine | cytosol | 2.7.7.14 | 1590_._478_._peg_._946 | -
rxn02900_c: (2-Aminoethyl)phosphonate:pyruvate aminotransferase | Pyruvate + Ciliatine ⇌ L-Alanine + Phosphonoacetaldehyde | cytosol | 2.6.1.37 | 1590_._478_._peg_._335 | -
rxn00537_c: 2-Phosphonoacetaldehyde phosphonohydrolase | H2O + Phosphonoacetaldehyde → Phosphate + H+ + Acetaldehyde | cytosol | 3.11.1.1 | 1590_._478_._peg_._336 | -

Genes: 1590_._478_._peg_._946, 1590_._478_._peg_._336, 1590_._478_._peg_._335